Cardiolipin Biosynthesis CL(i-13:0/a-17:0/a-13:0/i-22:0) (SMP0055942, PW056859)

Organism: Homo sapiens
Category: Disease

Reactions
1. NADH + Dihydroxyacetone phosphate + Hydrogen Ion => NAD + Glycerol 3-phosphate; catalysed by Glycerol-3-phosphate dehydrogenase [NAD(+)], cytoplasmic (GPD1)
2. Isotridecanoyl-CoA + Glycerol 3-phosphate => Coenzyme A + LPA(i-13:0/0:0); catalysed by Glycerol-3-phosphate acyltransferase 1, mitochondrial (GPAM)
3. Anteisoheptadecanoyl-CoA + LPA(i-13:0/0:0) => Coenzyme A + PA(i-13:0/a-17:0); catalysed by 1-acyl-sn-glycerol-3-phosphate acyltransferase epsilon (AGPAT5)
4. Cytidine triphosphate + PA(i-13:0/a-17:0) => CDP-DG(i-13:0/a-17:0) + Pyrophosphate; catalysed by Phosphatidate cytidylyltransferase 2 (CDS2); EC 2.7.7.41
5. CDP-DG(i-13:0/a-17:0) + Glycerol 3-phosphate => Cytidine monophosphate + PGP(i-13:0/a-17:0); catalysed by CDP-diacylglycerol--glycerol-3-phosphate 3-phosphatidyltransferase, mitochondrial (PGS1); EC 2.7.8.5
6. Water + PGP(i-13:0/a-17:0) => PG(i-13:0/a-17:0) + Phosphate; catalysed by Phosphatidylglycerophosphatase and protein-tyrosine phosphatase 1 (PTPMT1)
7. CDP-DG(a-13:0/i-22:0) + PG(i-13:0/a-17:0) => Cytidine monophosphate + CL(i-13:0/a-17:0/a-13:0/i-22:0); catalysed by Cardiolipin synthase (CRLS1)

Linked pathways
Glycolysis via Dihydroxyacetone phosphate

Proteins
Phosphatidate cytidylyltransferase 2 (CDS2, O95674); Cardiolipin synthase (CRLS1, Q9UJA2); CDP-diacylglycerol--glycerol-3-phosphate 3-phosphatidyltransferase, mitochondrial (PGS1, Q32NB8); Glycerol-3-phosphate acyltransferase 1, mitochondrial (GPAM, Q9HCL2); Glycerol-3-phosphate dehydrogenase [NAD(+)], cytoplasmic (GPD1, P21695); Phosphatidylglycerophosphatase and protein-tyrosine phosphatase 1 (PTPMT1, Q8WUK0); 1-acyl-sn-glycerol-3-phosphate acyltransferase epsilon (AGPAT5, Q9NUQ2)

Metabolites
Anteisoheptadecanoyl-CoA; CDP-DG(a-13:0/i-22:0); CDP-DG(i-13:0/a-17:0); CL(i-13:0/a-17:0/a-13:0/i-22:0); Coenzyme A; Cytidine monophosphate; Cytidine triphosphate; Dihydroxyacetone phosphate; Glycerol 3-phosphate; Hydrogen Ion; Isotridecanoyl-CoA; LPA(i-13:0/0:0); NAD; NADH; PA(i-13:0/a-17:0); PG(i-13:0/a-17:0); PGP(i-13:0/a-17:0); Phosphate; Pyrophosphate; Water

Description
Cardiolipin (CL) is an important component of the inner mitochondrial membrane where it constitutes about 20% of the total lipid composition. It is essential for the optimal function of numerous enzymes that are involved in mitochondrial energy metabolism. (Wikipedia) Cardiolipin biosynthesis occurs mainly in the mitochondria, but there also exists an alternative synthesis route for CDP-diacylglycerol that takes place in the endoplasmic reticulum. This second route may supplement this pathway. All membrane-localized enzymes are coloured dark green in the image. First, dihydroxyacetone phosphate (or glycerone phosphate) from glycolysis is used by the cytosolic enzyme glycerol-3-phosphate dehydrogenase [NAD(+)] to synthesize sn-glycerol 3-phosphate. Second, the mitochondrial outer membrane enzyme glycerol-3-phosphate acyltransferase esterifies an acyl-group to the sn-1 position of sn-glycerol 3-phosphate to form 1-acyl-sn-glycerol 3-phosphate (lysophosphatidic acid or LPA). Third, the enzyme 1-acyl-sn-glycerol-3-phosphate acyltransferase converts LPA into phosphatidic acid (PA or 1,2-diacyl-sn-glycerol 3-phosphate) by esterifying an acyl-group to the sn-2 position of the glycerol backbone. PA is then transferred to the inner mitochondrial membrane to continue cardiolipin synthesis. Fourth, magnesium-dependent phosphatidate cytidylyltransferase catalyzes the conversion of PA into CDP-diacylglycerol. Fifth, CDP-diacylglycerol--glycerol-3-phosphate 3-phosphatidyltransferase synthesizes phosphatidylglycerophosphate (PGP). Sixth, phosphatidylglycerophosphatase and protein-tyrosine phosphatase dephosphorylates PGP to form phosphatidylglycerol (PG). Last, cardiolipin synthase catalyzes the synthesis of cardiolipin by transferring a phosphatidyl group from a second CDP-diacylglycerol to PG. It requires a divalent metal cation cofactor. Newly synthesized cardiolipins undergo remodeling, a process carried out by the enzyme tafazzin. A mutated tafazzin gene disrupts this post-synthetic remodeling and causes Barth syndrome (BTHS), an X-linked human disease (PMID: 16973164). BTHS patients seem to lack acyl specificity and consequently, many potential cardiolipin species can exist (PMID: 16226238).

References
PMID 16678169, PMID 21173190, PMID 22409430, PMID 18238778, PMID 16460752, PMID 24549054, PMID 7772607, PMID 14702039, PMID 17974005